Pathway: Metabolic pathways - Brevibacillus laterosporus (part 4 of 8)
KEGG pathway blr01100
Organism: Brevibacillus laterosporus (Prokaryotes > Bacteria > Bacilli > Brevibacillus)
Genes are placed on KEGG's reference pathway by orthology. The organism may not use every step.

Cobalamin biosynthesis, anaerobic, uroporphyrinogen III => sirohydrochlorin => cobyrinate a,c-diamide (module M00924, partly present):
Step 6: Cobalt-precorrin 4 <=> Cobalt-precorrin 5A. Cobalt-precorrin 4 + S-Adenosyl-L-methionine <=> Cobalt-precorrin 5A + S-Adenosyl-L-homocysteine (R05810, EC 2.1.1.271). Catalysed by precorrin-4/cobalt-precorrin-4 C11-methyltransferase: BRLA_c011950.
Step 7: Cobalt-precorrin 5A <=> Cobalt-precorrin 5B. Cobalt-precorrin 5A + H2O <=> Cobalt-precorrin 5B + Acetaldehyde (R07772, EC 3.7.1.12). Catalysed by cobalt-precorrin 5A hydrolase: cbiG (BRLA_c011960).
Step 8: Cobalt-precorrin 5B <=> Cobalt-precorrin 6. Cobalt-precorrin 5B + S-Adenosyl-L-methionine <=> Cobalt-precorrin 6 + S-Adenosyl-L-homocysteine (R07773, EC 2.1.1.195). Catalysed by cobalt-precorrin-5B (C1)-methyltransferase: BRLA_c011920.
Step 9: Cobalt-precorrin 6 <=> Cobalt-dihydro-precorrin 6. Cobalt-precorrin 6 + NADH + H+ <=> Cobalt-dihydro-precorrin 6 + NAD+ (R05812, EC 1.3.1.106). Catalysed by precorrin-6A/cobalt-precorrin-6A reductase: BRLA_c011900.
Step 10: Cobalt-dihydro-precorrin 6 <=> Cobalt-precorrin 7. Cobalt-dihydro-precorrin 6 + S-Adenosyl-L-methionine <=> Cobalt-precorrin 7 + S-Adenosyl-L-homocysteine + CO2 (R07774, EC 2.1.1.196). Catalysed by precorrin-6B C5,15-methyltransferase / cobalt-precorrin-6B C5,C15-methyltransferase: BRLA_c011930.
Step 11: Cobalt-precorrin 7 <=> Cobalt-precorrin 8. Cobalt-precorrin 7 + S-Adenosyl-L-methionine <=> Cobalt-precorrin 8 + S-Adenosyl-L-homocysteine (R07775, EC 2.1.1.289). Catalysed by precorrin-6B C5,15-methyltransferase / cobalt-precorrin-6B C5,C15-methyltransferase: BRLA_c011930.
Step 12: Cobalt-precorrin 8 <=> Cobyrinate (R05814, EC 5.4.99.60). Catalysed by precorrin-8X/cobalt-precorrin-8 methylmutase: BRLA_c011910.
Step 13: Cobyrinate <=> Cob(II)yrinate a,c diamide. Cobyrinate + 2 L-Glutamine + 2 ATP + 2 H2O <=> Cob(II)yrinate a,c diamide + 2 L-Glutamate + 2 ADP + 2 Orthophosphate (R05815, EC 6.3.5.11). Catalysed by cobyrinic acid a,c-diamide synthase: cobB (BRLA_c011970).

Tetrahydrofolate biosynthesis, GTP => THF (module M00126, partly present):
Step 1: GTP <=> Formamidopyrimidine nucleoside triphosphate. Reaction R00428 (BRLA_c018890), as in step 1 of module M00988.
Step 2: Formamidopyrimidine nucleoside triphosphate <=> 2,5-Diaminopyrimidine nucleoside triphosphate. Reaction R05046 (BRLA_c018890), as in step 2 of module M00988.
Step 3: 2,5-Diaminopyrimidine nucleoside triphosphate <=> 2,5-Diamino-6-(5'-triphosphoryl-3',4'-trihydroxy-2'-oxopentyl)-amino-4-oxopyrimidine. Reaction R05048 (BRLA_c018890), as in step 3 of module M00988.
Step 4: 2,5-Diamino-6-(5'-triphosphoryl-3',4'-trihydroxy-2'-oxopentyl)-amino-4-oxopyrimidine <=> 7,8-Dihydroneopterin 3'-triphosphate. Reaction R04639 (BRLA_c018890), as in step 4 of module M00988.
Step 5: 7,8-Dihydroneopterin 3'-triphosphate <=> Dihydroneopterin phosphate. Reaction R04638. No gene is listed for this step.
Step 6: Dihydroneopterin phosphate <=> 7,8-Dihydroneopterin. Reaction R04621. No gene is listed for this step.
Step 7: 7,8-Dihydroneopterin <=> 6-(Hydroxymethyl)-7,8-dihydropterin. 7,8-Dihydroneopterin <=> Glycolaldehyde + 6-(Hydroxymethyl)-7,8-dihydropterin (R03504, EC 4.1.2.25). Catalysed by 7,8-dihydroneopterin aldolase/epimerase/oxygenase: BRLA_c001300.
Step 8: 6-(Hydroxymethyl)-7,8-dihydropterin <=> 6-Hydroxymethyl-7,8-dihydropterin diphosphate. ATP + 6-(Hydroxymethyl)-7,8-dihydropterin <=> AMP + 6-Hydroxymethyl-7,8-dihydropterin diphosphate (R03503, EC 2.7.6.3). Catalysed by 2-amino-4-hydroxy-6-hydroxymethyldihydropteridine diphosphokinase: BRLA_c001310.
Step 9: From the product of step 7: 6-(Hydroxymethyl)-7,8-dihydropterin <=> Dihydropteroate. 6-(Hydroxymethyl)-7,8-dihydropterin + 4-Aminobenzoate <=> Dihydropteroate + H2O (R03066, EC 2.5.1.15). Catalysed by dihydropteroate synthase: BRLA_c001290.
Step 10: From the product of step 8: 6-Hydroxymethyl-7,8-dihydropterin diphosphate <=> Dihydropteroate. 6-Hydroxymethyl-7,8-dihydropterin diphosphate + 4-Aminobenzoate <=> Diphosphate + Dihydropteroate (R03067, EC 2.5.1.15). Catalysed by dihydropteroate synthase: BRLA_c001290.
Step 11: Dihydropteroate <=> Dihydrofolate. ATP + Dihydropteroate + L-Glutamate <=> ADP + Orthophosphate + Dihydrofolate (R02237, EC 6.3.2.12, 6.3.2.17). Catalysed by dihydrofolate synthase / folylpolyglutamate synthase: BRLA_c012360.
Step 12: Dihydrofolate <=> Tetrahydrofolate. Tetrahydrofolate + NAD+ <=> Dihydrofolate + NADH + H+ (R00936, EC 1.5.1.3). Catalysed by dihydrofolate reductase: BRLA_c028580. Alternatively: Tetrahydrofolate + NADP+ <=> Dihydrofolate + NADPH + H+ (R00939, EC 1.5.1.3). Catalysed by dihydrofolate reductase: BRLA_c028580.

Histidine biosynthesis, PRPP => histidine (module M00026, partly present):
Step 1: 5-Phospho-alpha-D-ribose 1-diphosphate <=> 1-(5-Phospho-D-ribosyl)-ATP. 1-(5-Phospho-D-ribosyl)-ATP + Diphosphate <=> ATP + 5-Phospho-alpha-D-ribose 1-diphosphate (R01071, EC 2.4.2.17). Catalysed by ATP phosphoribosyltransferase: BRLA_c043340; ATP phosphoribosyltransferase regulatory subunit: hisZ (BRLA_c043350).
Step 2: 1-(5-Phospho-D-ribosyl)-ATP <=> Phosphoribosyl-AMP. 1-(5-Phospho-D-ribosyl)-ATP + H2O <=> Phosphoribosyl-AMP + Diphosphate (R04035, EC 3.6.1.31). Catalysed by phosphoribosyl-AMP cyclohydrolase / phosphoribosyl-ATP pyrophosphohydrolase: BRLA_c043280.
Step 3: Phosphoribosyl-AMP <=> 5-(5-Phospho-D-ribosylaminoformimino)-1-(5-phosphoribosyl)-imidazole-4-carboxamide. Phosphoribosyl-AMP + H2O <=> 5-(5-Phospho-D-ribosylaminoformimino)-1-(5-phosphoribosyl)-imidazole-4-carboxamide (R04037, EC 3.5.4.19). Catalysed by phosphoribosyl-AMP cyclohydrolase / phosphoribosyl-ATP pyrophosphohydrolase: BRLA_c043280.
Step 4: 5-(5-Phospho-D-ribosylaminoformimino)-1-(5-phosphoribosyl)-imidazole-4-carboxamide <=> N-(5'-Phospho-D-1'-ribulosylformimino)-5-amino-1-(5''-phospho-D-ribosyl)-4-imidazolecarboxamide (R04640, EC 5.3.1.16). Catalysed by phosphoribosylformimino-5-aminoimidazole carboxamide ribotide isomerase: BRLA_c043300.
Step 5: N-(5'-Phospho-D-1'-ribulosylformimino)-5-amino-1-(5''-phospho-D-ribosyl)-4-imidazolecarboxamide <=> D-erythro-1-(Imidazol-4-yl)glycerol 3-phosphate. N-(5'-Phospho-D-1'-ribulosylformimino)-5-amino-1-(5''-phospho-D-ribosyl)-4-imidazolecarboxamide + L-Glutamine <=> D-erythro-1-(Imidazol-4-yl)glycerol 3-phosphate + 1-(5'-Phosphoribosyl)-5-amino-4-imidazolecarboxamide + L-Glutamate (R04558, EC 4.3.2.10). Catalysed by imidazole glycerol-phosphate synthase subunit HisF: BRLA_c043290; imidazole glycerol-phosphate synthase subunit HisH: BRLA_c043310.
Step 6: D-erythro-1-(Imidazol-4-yl)glycerol 3-phosphate <=> 3-(Imidazol-4-yl)-2-oxopropyl phosphate. D-erythro-1-(Imidazol-4-yl)glycerol 3-phosphate <=> 3-(Imidazol-4-yl)-2-oxopropyl phosphate + H2O (R03457, EC 4.2.1.19). Catalysed by imidazoleglycerol-phosphate dehydratase: BRLA_c043320.
Step 7: 3-(Imidazol-4-yl)-2-oxopropyl phosphate <=> L-Histidinol phosphate. L-Histidinol phosphate + 2-Oxoglutarate <=> 3-(Imidazol-4-yl)-2-oxopropyl phosphate + L-Glutamate (R03243, EC 2.6.1.9). Catalysed by histidinol-phosphate aminotransferase: BRLA_c019280.
Step 8: L-Histidinol phosphate <=> L-Histidinol. Reaction R03013. No gene is listed for this step.
Step 9: L-Histidinol <=> L-Histidinal. L-Histidinol + NAD+ <=> L-Histidinal + NADH + H+ (R03012, EC 1.1.1.23). Catalysed by histidinol dehydrogenase: BRLA_c043330.
Step 10: L-Histidinal <=> L-Histidine. L-Histidinal + H2O + NAD+ <=> L-Histidine + NADH + H+ (R01163, EC 1.1.1.23). Catalysed by histidinol dehydrogenase: BRLA_c043330.

Lysine biosynthesis, acetyl-DAP pathway, aspartate => lysine (module M00525, partly present):
Step 1: L-Aspartate <=> 4-Phospho-L-aspartate. Reaction R00480 (BRLA_c011680, BRLA_c032410, BRLA_c045030), as in step 1 of module M00017.
Step 2: 4-Phospho-L-aspartate <=> L-Aspartate 4-semialdehyde. Reaction R02291 (BRLA_c032420), as in step 2 of module M00017.
Step 3: L-Aspartate 4-semialdehyde <=> (2S,4S)-4-Hydroxy-2,3,4,5-tetrahydrodipicolinate. L-Aspartate 4-semialdehyde + Pyruvate <=> (2S,4S)-4-Hydroxy-2,3,4,5-tetrahydrodipicolinate + H2O (R10147, EC 4.3.3.7). Catalysed by 4-hydroxy-tetrahydrodipicolinate synthase: BRLA_c032400.
Step 4: (2S,4S)-4-Hydroxy-2,3,4,5-tetrahydrodipicolinate <=> 2,3,4,5-Tetrahydrodipicolinate. 2,3,4,5-Tetrahydrodipicolinate + NAD+ + H2O <=> (2S,4S)-4-Hydroxy-2,3,4,5-tetrahydrodipicolinate + NADH + H+ (R04198, EC 1.17.1.8). Catalysed by 4-hydroxy-tetrahydrodipicolinate reductase: BRLA_c019460. Alternatively: 2,3,4,5-Tetrahydrodipicolinate + NADP+ + H2O <=> (2S,4S)-4-Hydroxy-2,3,4,5-tetrahydrodipicolinate + NADPH + H+ (R04199, EC 1.17.1.8). Catalysed by 4-hydroxy-tetrahydrodipicolinate reductase: BRLA_c019460.
Step 5: 2,3,4,5-Tetrahydrodipicolinate <=> N-Acetyl-L-2-amino-6-oxopimelate. 2,3,4,5-Tetrahydrodipicolinate + Acetyl-CoA + H2O <=> N-Acetyl-L-2-amino-6-oxopimelate + CoA (R04364, EC 2.3.1.89). Catalysed by tetrahydrodipicolinate N-acetyltransferase: BRLA_c035580.
Step 6: N-Acetyl-L-2-amino-6-oxopimelate <=> N6-Acetyl-LL-2,6-diaminoheptanedioate. Reaction R04467. No gene is listed for this step.
Step 7: N6-Acetyl-LL-2,6-diaminoheptanedioate <=> LL-2,6-Diaminoheptanedioate. N6-Acetyl-LL-2,6-diaminoheptanedioate + H2O <=> Acetate + LL-2,6-Diaminoheptanedioate (R02733, EC 3.5.1.47). Catalysed by N-acetyldiaminopimelate deacetylase: BRLA_c035560.
Step 8: LL-2,6-Diaminoheptanedioate <=> meso-2,6-Diaminoheptanedioate (R02735, EC 5.1.1.7). Catalysed by diaminopimelate epimerase: BRLA_c038720.
Step 9: meso-2,6-Diaminoheptanedioate <=> L-Lysine. meso-2,6-Diaminoheptanedioate <=> L-Lysine + CO2 (R00451, EC 4.1.1.20). Catalysed by diaminopimelate decarboxylase: BRLA_c017640.

Lysine biosynthesis, succinyl-DAP pathway, aspartate => lysine (module M00016, partly present):
Step 1: L-Aspartate <=> 4-Phospho-L-aspartate. Reaction R00480 (BRLA_c011680, BRLA_c032410, BRLA_c045030), as in step 1 of module M00017.
Step 2: 4-Phospho-L-aspartate <=> L-Aspartate 4-semialdehyde. Reaction R02291 (BRLA_c032420), as in step 2 of module M00017.
Step 3: L-Aspartate 4-semialdehyde <=> (2S,4S)-4-Hydroxy-2,3,4,5-tetrahydrodipicolinate. Reaction R10147 (BRLA_c032400), as in step 3 of module M00525.
Step 4: (2S,4S)-4-Hydroxy-2,3,4,5-tetrahydrodipicolinate <=> 2,3,4,5-Tetrahydrodipicolinate. Reaction R04198 (BRLA_c019460), as in step 4 of module M00525. Alternatively: Reaction R04199 (BRLA_c019460), as in step 4 of module M00525.
Step 5: 2,3,4,5-Tetrahydrodipicolinate <=> N-Succinyl-2-L-amino-6-oxoheptanedioate. Reaction R04365. No gene is listed for this step.
Step 6: N-Succinyl-2-L-amino-6-oxoheptanedioate <=> N-Succinyl-LL-2,6-diaminoheptanedioate. N-Succinyl-LL-2,6-diaminoheptanedioate + 2-Oxoglutarate <=> N-Succinyl-2-L-amino-6-oxoheptanedioate + L-Glutamate (R04475, EC 2.6.1.17). Catalysed by acetylornithine/N-succinyldiaminopimelate aminotransferase: BRLA_c035570, BRLA_c043510.
Step 7: N-Succinyl-LL-2,6-diaminoheptanedioate <=> LL-2,6-Diaminoheptanedioate. N-Succinyl-LL-2,6-diaminoheptanedioate + H2O <=> Succinate + LL-2,6-Diaminoheptanedioate (R02734, EC 3.5.1.18). Catalysed by succinyl-diaminopimelate desuccinylase: BRLA_c039850.
Step 8: LL-2,6-Diaminoheptanedioate <=> meso-2,6-Diaminoheptanedioate. Reaction R02735 (BRLA_c038720), as in step 8 of module M00525.
Step 9: meso-2,6-Diaminoheptanedioate <=> L-Lysine. Reaction R00451 (BRLA_c017640), as in step 9 of module M00525.

Riboflavin biosynthesis, plants and bacteria, GTP => riboflavin/FMN/FAD (module M00125, partly present):
Step 1: GTP <=> 2,5-Diamino-6-(5-phospho-D-ribosylamino)pyrimidin-4(3H)-one. GTP + 4 H2O <=> Formate + 2,5-Diamino-6-(5-phospho-D-ribosylamino)pyrimidin-4(3H)-one + 2 Orthophosphate (R00425, EC 3.5.4.25). Catalysed by 3,4-dihydroxy 2-butanone 4-phosphate synthase / GTP cyclohydrolase II: ribBA (BRLA_c022210).
Step 2: 2,5-Diamino-6-(5-phospho-D-ribosylamino)pyrimidin-4(3H)-one <=> 5-Amino-6-(5'-phosphoribosylamino)uracil. 2,5-Diamino-6-(5-phospho-D-ribosylamino)pyrimidin-4(3H)-one + H2O <=> 5-Amino-6-(5'-phosphoribosylamino)uracil + Ammonia (R03459, EC 3.5.4.26). Catalysed by diaminohydroxyphosphoribosylaminopyrimidine deaminase / 5-amino-6-(5-phosphoribosylamino)uracil reductase: ribD_2 (BRLA_c022190).
Step 3: 5-Amino-6-(5'-phosphoribosylamino)uracil <=> 5-Amino-6-(5'-phospho-D-ribitylamino)uracil. 5-Amino-6-(5'-phospho-D-ribitylamino)uracil + NADP+ <=> 5-Amino-6-(5'-phosphoribosylamino)uracil + NADPH + H+ (R03458, EC 1.1.1.193). Catalysed by diaminohydroxyphosphoribosylaminopyrimidine deaminase / 5-amino-6-(5-phosphoribosylamino)uracil reductase: ribD_2.
Step 4: 5-Amino-6-(5'-phospho-D-ribitylamino)uracil <=> 5-Amino-6-(1-D-ribitylamino)uracil. Reaction R07280. No gene is listed for this step.
Step 5: New starting compound: D-Ribulose 5-phosphate <=> L-3,4-Dihydroxybutan-2-one 4-phosphate. D-Ribulose 5-phosphate <=> L-3,4-Dihydroxybutan-2-one 4-phosphate + Formate (R07281, EC 4.1.99.12). Catalysed by 3,4-dihydroxy 2-butanone 4-phosphate synthase / GTP cyclohydrolase II: ribBA.
Step 6: 5-Amino-6-(1-D-ribitylamino)uracil + L-3,4-Dihydroxybutan-2-one 4-phosphate <=> 6,7-Dimethyl-8-(D-ribityl)lumazine. 5-Amino-6-(1-D-ribitylamino)uracil + L-3,4-Dihydroxybutan-2-one 4-phosphate <=> 6,7-Dimethyl-8-(D-ribityl)lumazine + 2 H2O + Orthophosphate (R04457, EC 2.5.1.78). Catalysed by 6,7-dimethyl-8-ribityllumazine synthase: BRLA_c022220.
Step 7: 6,7-Dimethyl-8-(D-ribityl)lumazine <=> Riboflavin. 2 6,7-Dimethyl-8-(D-ribityl)lumazine <=> Riboflavin + 5-Amino-6-(1-D-ribitylamino)uracil (R00066, EC 2.5.1.9). Catalysed by riboflavin synthase: BRLA_c022200.
Step 8: Riboflavin <=> FMN. ATP + Riboflavin <=> ADP + FMN (R00549, EC 2.7.1.26). Catalysed by riboflavin kinase / FMN adenylyltransferase: ribF (BRLA_c032510).
Step 9: FMN <=> FAD. ATP + FMN <=> Diphosphate + FAD (R00161, EC 2.7.7.2). Catalysed by riboflavin kinase / FMN adenylyltransferase: ribF.

Heme biosynthesis, plants and bacteria, glutamate => heme (module M00121, partly present):
Step 1: L-Glutamate <=> L-Glutamyl-tRNA(Glu). tRNA(Glu) + L-Glutamate + ATP <=> L-Glutamyl-tRNA(Glu) + Diphosphate + AMP (R05578, EC 6.1.1.24). Catalysed by nondiscriminating glutamyl-tRNA synthetase: BRLA_c001540.
Step 2: L-Glutamyl-tRNA(Glu) <=> (S)-4-Amino-5-oxopentanoate. L-Glutamyl-tRNA(Glu) + NADPH + H+ <=> (S)-4-Amino-5-oxopentanoate + tRNA(Glu) + NADP+ (R04109, EC 1.2.1.70). Catalysed by glutamyl-tRNA reductase: BRLA_c012210.
Step 3: (S)-4-Amino-5-oxopentanoate <=> 5-Aminolevulinate. 5-Aminolevulinate <=> (S)-4-Amino-5-oxopentanoate (R02272, EC 5.4.3.8). Catalysed by glutamate-1-semialdehyde 2,1-aminomutase: BRLA_c007390, BRLA_c012280.
Step 4: 5-Aminolevulinate <=> Porphobilinogen. 2 5-Aminolevulinate <=> Porphobilinogen + 2 H2O (R00036, EC 4.2.1.24). Catalysed by porphobilinogen synthase: BRLA_c012260.
Step 5: Porphobilinogen <=> Hydroxymethylbilane. 4 Porphobilinogen + H2O <=> Hydroxymethylbilane + 4 Ammonia (R00084, EC 2.5.1.61). Catalysed by hydroxymethylbilane synthase: BRLA_c012240.
Step 6: Hydroxymethylbilane <=> Uroporphyrinogen III. Hydroxymethylbilane <=> Uroporphyrinogen III + H2O (R03165, EC 4.2.1.75). Catalysed by uroporphyrinogen III methyltransferase / synthase: BRLA_c012250.
Step 7: Uroporphyrinogen III <=> Coproporphyrinogen III. Reaction R03197. No gene is listed for this step.
Step 8: Coproporphyrinogen III <=> Protoporphyrinogen IX. Coproporphyrinogen III + 2 S-Adenosyl-L-methionine <=> Protoporphyrinogen IX + 2 CO2 + 2 L-Methionine + 2 5'-Deoxyadenosine (R06895, EC 1.3.98.3). Catalysed by oxygen-independent coproporphyrinogen III oxidase: BRLA_c012960.
Step 9: Protoporphyrinogen IX <=> Protoporphyrin. Reaction R03222 or R09489 or R12605. No gene is listed for this step.
Step 10: Protoporphyrin <=> Heme. Reaction R00310. No gene is listed for this step.

Cobalamin biosynthesis, aerobic, uroporphyrinogen III => precorrin 2 => cobyrinate a,c-diamide (module M00925, partly present):
Step 1: Uroporphyrinogen III <=> Precorrin 2. Reaction R03194 (BRLA_c012250), as in step 1 of module M00924.
Step 2: Precorrin 2 <=> Precorrin 3A. S-Adenosyl-L-methionine + Precorrin 2 <=> S-Adenosyl-L-homocysteine + Precorrin 3A + H+ (R03948, EC 2.1.1.130). Catalysed by precorrin-2/cobalt-factor-2 C20-methyltransferase: BRLA_c011940.
Step 3: Precorrin 3A <=> Precorrin 3B. Reaction R05217. No gene is listed for this step.
Step 4: Precorrin 3B <=> Precorrin 4. Reaction R05180. No gene is listed for this step.
Step 5: Precorrin 4 <=> Precorrin 5. S-Adenosyl-L-methionine + Precorrin 4 <=> S-Adenosyl-L-homocysteine + Precorrin 5 (R05181, EC 2.1.1.133). Catalysed by precorrin-4/cobalt-precorrin-4 C11-methyltransferase: BRLA_c011950.
Step 6: Precorrin 5 <=> Precorrin 6X. Reaction R05219. No gene is listed for this step.
Step 7: Precorrin 6X <=> Precorrin 6Y. Precorrin 6Y + NADP+ <=> Precorrin 6X + NADPH + H+ (R05150, EC 1.3.1.54). Catalysed by precorrin-6A/cobalt-precorrin-6A reductase: BRLA_c011900.
Step 8: Precorrin 6Y <=> Precorrin 8X. 2 S-Adenosyl-L-methionine + Precorrin 6Y <=> 2 S-Adenosyl-L-homocysteine + Precorrin 8X + CO2 (R05149, EC 2.1.1.132). Catalysed by precorrin-6B C5,15-methyltransferase / cobalt-precorrin-6B C5,C15-methyltransferase: BRLA_c011930.
Step 9: Precorrin 8X <=> Hydrogenobyrinate (R05177, EC 5.4.99.61). Catalysed by precorrin-8X/cobalt-precorrin-8 methylmutase: BRLA_c011910.
Step 10: Hydrogenobyrinate <=> Hydrogenobyrinate a,c diamide. Hydrogenobyrinate + 2 L-Glutamine + 2 ATP + 2 H2O <=> Hydrogenobyrinate a,c diamide + 2 Orthophosphate + 2 L-Glutamate + 2 ADP (R05224, EC 6.3.5.9). Catalysed by cobyrinic acid a,c-diamide synthase: cobB.
Step 11: Hydrogenobyrinate a,c diamide <=> Cob(II)yrinate a,c diamide. Reaction R05227. No gene is listed for this step.

Thiamine biosynthesis, prokaryotes, AIR (+ DXP/glycine) => TMP/TPP (module M00895, partly present):
Step 1: Sulfur-carrier protein <=> Adenylyl-[sulfur-carrier protein]. Reaction R07459. No gene is listed for this step.
Step 2: Adenylyl-[sulfur-carrier protein] <=> Thiocarboxy-[sulfur-carrier protein]. [Enzyme]-S-sulfanylcysteine + Adenylyl-[sulfur-carrier protein] + Reduced acceptor <=> AMP + Thiocarboxy-[sulfur-carrier protein] + [Enzyme]-cysteine + Acceptor (R07461, EC 2.8.1.4). Catalysed by tRNA uracil 4-sulfurtransferase: BRLA_c038690.
Step 3: New starting compound: Glycine <=> Iminoglycine. Glycine + Oxygen <=> Iminoglycine + Hydrogen peroxide (R07463, EC 1.4.3.19). Catalysed by glycine oxidase: BRLA_c006640.
Step 4: 1-Deoxy-D-xylulose 5-phosphate + Iminoglycine + Thiocarboxy-[sulfur-carrier protein] <=> 2-[(2R,5Z)-2-Carboxy-4-methylthiazol-5(2H)-ylidene]ethyl phosphate. 1-Deoxy-D-xylulose 5-phosphate + Iminoglycine + Thiocarboxy-[sulfur-carrier protein] <=> 2-[(2R,5Z)-2-Carboxy-4-methylthiazol-5(2H)-ylidene]ethyl phosphate + Sulfur-carrier protein + 2 H2O (R10247, EC 2.8.1.10). Catalysed by thiazole synthase: BRLA_c028170.
Step 5: 2-[(2R,5Z)-2-Carboxy-4-methylthiazol-5(2H)-ylidene]ethyl phosphate <=> 2-(2-Carboxy-4-methylthiazol-5-yl)ethyl phosphate (R09977, EC 5.3.99.10). Catalysed by thiazole tautomerase (transcriptional regulator TenI): tenI (BRLA_c028190).
Step 6: New starting compound: Aminoimidazole ribotide <=> 4-Amino-2-methyl-5-(phosphooxymethyl)pyrimidine. Aminoimidazole ribotide + S-Adenosyl-L-methionine <=> 4-Amino-2-methyl-5-(phosphooxymethyl)pyrimidine + 5'-Deoxyadenosine + L-Methionine + Formate + CO (R03472, EC 4.1.99.17). Catalysed by phosphomethylpyrimidine synthase: BRLA_c029020.
Step 7: 4-Amino-2-methyl-5-(phosphooxymethyl)pyrimidine <=> 4-Amino-5-hydroxymethyl-2-methylpyrimidine diphosphate. ATP + 4-Amino-2-methyl-5-(phosphooxymethyl)pyrimidine <=> ADP + 4-Amino-5-hydroxymethyl-2-methylpyrimidine diphosphate (R04509, EC 2.7.4.7). Catalysed by hydroxymethylpyrimidine/phosphomethylpyrimidine kinase: BRLA_c014680.
Step 8: 4-Amino-5-hydroxymethyl-2-methylpyrimidine diphosphate + 2-(2-Carboxy-4-methylthiazol-5-yl)ethyl phosphate <=> Thiamin monophosphate. 4-Amino-5-hydroxymethyl-2-methylpyrimidine diphosphate + 2-(2-Carboxy-4-methylthiazol-5-yl)ethyl phosphate <=> Thiamin monophosphate + Diphosphate + CO2 (R10712, EC 2.5.1.3). Catalysed by thiamine-phosphate pyrophosphorylase: BRLA_c028160.
Step 9: Thiamin monophosphate <=> Thiamin diphosphate. Reaction R00617. No gene is listed for this step.

Tryptophan biosynthesis, chorismate => tryptophan (module M00023, partly present):
Step 1: Chorismate <=> Anthranilate. Chorismate + Ammonia <=> Anthranilate + Pyruvate + H2O (R00985, EC 4.1.3.27). Catalysed by anthranilate synthase component I: BRLA_c019220. Alternatively: Chorismate + L-Glutamine <=> Anthranilate + Pyruvate + L-Glutamate (R00986, EC 4.1.3.27). Catalysed by anthranilate synthase component I: BRLA_c019220.
Step 2: Anthranilate <=> N-(5-Phospho-D-ribosyl)anthranilate. N-(5-Phospho-D-ribosyl)anthranilate + Diphosphate <=> Anthranilate + 5-Phospho-alpha-D-ribose 1-diphosphate (R01073, EC 2.4.2.18). Catalysed by anthranilate phosphoribosyltransferase: BRLA_c019230.
Step 3: N-(5-Phospho-D-ribosyl)anthranilate <=> 1-(2-Carboxyphenylamino)-1-deoxy-D-ribulose 5-phosphate (R03509, EC 5.3.1.24). Catalysed by phosphoribosylanthranilate isomerase: BRLA_c019250.
Step 4: 1-(2-Carboxyphenylamino)-1-deoxy-D-ribulose 5-phosphate <=> Indoleglycerol phosphate. 1-(2-Carboxyphenylamino)-1-deoxy-D-ribulose 5-phosphate <=> Indoleglycerol phosphate + CO2 + H2O (R03508, EC 4.1.1.48). Catalysed by indole-3-glycerol phosphate synthase: BRLA_c019240.
Step 5: Indoleglycerol phosphate <=> L-Tryptophan. L-Serine + Indoleglycerol phosphate <=> L-Tryptophan + D-Glyceraldehyde 3-phosphate + H2O (R02722, EC 4.2.1.20). Catalysed by tryptophan synthase alpha chain: BRLA_c019270; tryptophan synthase beta chain: BRLA_c019260.

De novo pyrimidine biosynthesis, glutamine (+ PRPP) => UMP (module M00051, partly present):
Step 1: L-Glutamine <=> Carbamoyl phosphate. 2 ATP + L-Glutamine + HCO3- + H2O <=> 2 ADP + Orthophosphate + L-Glutamate + Carbamoyl phosphate (R00575, EC 6.3.5.5). Catalysed by carbamoyl-phosphate synthase large subunit: BRLA_c034430, BRLA_c043490; carbamoyl-phosphate synthase small subunit: BRLA_c034440, BRLA_c043500.
Step 2: Carbamoyl phosphate <=> N-Carbamoyl-L-aspartate. Carbamoyl phosphate + L-Aspartate <=> Orthophosphate + N-Carbamoyl-L-aspartate (R01397, EC 2.1.3.2). Catalysed by aspartate carbamoyltransferase catalytic subunit: BRLA_c034460.
Step 3: N-Carbamoyl-L-aspartate <=> (S)-Dihydroorotate. (S)-Dihydroorotate + H2O <=> N-Carbamoyl-L-aspartate (R01993, EC 3.5.2.3). Catalysed by dihydroorotase: BRLA_c027030, BRLA_c034450.
Step 4: (S)-Dihydroorotate <=> Orotate. (S)-Dihydroorotate + Quinone <=> Orotate + Hydroquinone (R01868, EC 1.3.5.2). Catalysed by dihydroorotate dehydrogenase: BRLA_c042180.
Step 5: Orotate + 5-Phospho-alpha-D-ribose 1-diphosphate <=> Orotidine 5'-phosphate. Orotidine 5'-phosphate + Diphosphate <=> Orotate + 5-Phospho-alpha-D-ribose 1-diphosphate (R01870, EC 2.4.2.10). Catalysed by orotate phosphoribosyltransferase: BRLA_c034410.
Step 6: Orotidine 5'-phosphate <=> UMP. Orotidine 5'-phosphate <=> UMP + CO2 (R00965, EC 4.1.1.23). Catalysed by orotidine-5'-phosphate decarboxylase: BRLA_c034420.

Leucine degradation, leucine => acetoacetate + acetyl-CoA (module M00036, partly present):
Step 1: L-Leucine <=> 4-Methyl-2-oxopentanoate. L-Leucine + 2-Oxoglutarate <=> 4-Methyl-2-oxopentanoate + L-Glutamate (R01090, EC 2.6.1.42). Catalysed by branched-chain amino acid aminotransferase: BRLA_c012660.
Step 2: 4-Methyl-2-oxopentanoate + Enzyme N6-(lipoyl)lysine => [Dihydrolipoyllysine-residue (2-methylpropanoyl)transferase] S-(3-methylbutanoyl)dihydrolipoyllysine. 4-Methyl-2-oxopentanoate + Thiamin diphosphate <=> 3-Methyl-1-hydroxybutyl-ThPP + CO2 (R07601, EC 1.2.4.4). Catalysed by 2-oxoisovalerate dehydrogenase E1 component subunit alpha: BRLA_c017240; 2-oxoisovalerate dehydrogenase E1 component subunit beta: BRLA_c017250. Then: 3-Methyl-1-hydroxybutyl-ThPP + Enzyme N6-(lipoyl)lysine <=> [Dihydrolipoyllysine-residue (2-methylpropanoyl)transferase] S-(3-methylbutanoyl)dihydrolipoyllysine + Thiamin diphosphate (R07602, EC 1.2.4.4). Catalysed by 2-oxoisovalerate dehydrogenase E1 component subunit alpha: BRLA_c017240; 2-oxoisovalerate dehydrogenase E1 component subunit beta: BRLA_c017250.
Step 3: [Dihydrolipoyllysine-residue (2-methylpropanoyl)transferase] S-(3-methylbutanoyl)dihydrolipoyllysine <=> 3-Methylbutanoyl-CoA + Enzyme N6-(dihydrolipoyl)lysine. 3-Methylbutanoyl-CoA + Enzyme N6-(dihydrolipoyl)lysine <=> CoA + [Dihydrolipoyllysine-residue (2-methylpropanoyl)transferase] S-(3-methylbutanoyl)dihydrolipoyllysine (R04097, EC 2.3.1.168). Catalysed by 2-oxoisovalerate dehydrogenase E2 component (dihydrolipoyl transacylase): BRLA_c017260.
Step 4: Enzyme N6-(dihydrolipoyl)lysine <=> Enzyme N6-(lipoyl)lysine. Reaction R07618 (BRLA_c017230, BRLA_c019060, BRLA_c029030), as in step 6 of module M00009.
Step 5: From the product of step 3: 3-Methylbutanoyl-CoA <=> 3-Methylcrotonyl-CoA. Reaction R04095. No gene is listed for this step.
Step 6: 3-Methylcrotonyl-CoA <=> 3-Methylglutaconyl-CoA. Reaction R04138. No gene is listed for this step.
Step 7: 3-Methylglutaconyl-CoA <=> (S)-3-Hydroxy-3-methylglutaryl-CoA. Reaction R02085. No gene is listed for this step.
Step 8: (S)-3-Hydroxy-3-methylglutaryl-CoA <=> Acetoacetate. (S)-3-Hydroxy-3-methylglutaryl-CoA <=> Acetyl-CoA + Acetoacetate (R01360, EC 4.1.3.4). Catalysed by hydroxymethylglutaryl-CoA lyase: yngG (BRLA_c035090).

Menaquinone biosynthesis, futalosine pathway (module M00930, partly present):
Step 1: Chorismate <=> 3-[(1-Carboxyvinyl)oxy]benzoate. Chorismate <=> 3-[(1-Carboxyvinyl)oxy]benzoate + H2O (R10666, EC 4.2.1.151). Catalysed by chorismate dehydratase: BRLA_c019140.
Step 2: 3-[(1-Carboxyvinyl)oxy]benzoate <=> 6-Amino-6-deoxyfutalosine. S-Adenosyl-L-methionine + 3-[(1-Carboxyvinyl)oxy]benzoate + H2O <=> 6-Amino-6-deoxyfutalosine + L-Methionine + HCO3- (R10667, EC 2.5.1.120). Catalysed by aminodeoxyfutalosine synthase: BRLA_c040840.
Step 3: 6-Amino-6-deoxyfutalosine <=> Futalosine. Reaction R10695. No gene is listed for this step.
Step 4: Futalosine <=> Dehypoxanthine futalosine. Futalosine + H2O <=> Dehypoxanthine futalosine + Hypoxanthine (R08587, EC 3.2.2.26). Catalysed by futalosine hydrolase: BRLA_c006120.
Step 5: Dehypoxanthine futalosine <=> Cyclic dehypoxanthine futalosine. Dehypoxanthine futalosine + S-Adenosyl-L-methionine <=> Cyclic dehypoxanthine futalosine + 5'-Deoxyadenosine + L-Methionine (R08588, EC 1.21.98.1). Catalysed by cyclic dehypoxanthinyl futalosine synthase: BRLA_c010620.
Step 6: Cyclic dehypoxanthine futalosine <=> 1,4-Dihydroxy-6-naphthoate. Cyclic dehypoxanthine futalosine <=> 1,4-Dihydroxy-6-naphthoate + Glycerone (R08589, EC 4.1.99.29). Catalysed by 5,8-dihydroxy-2-naphthoate synthase: BRLA_c006110.

Cysteine biosynthesis, methionine => cysteine (module M00609, partly present):
Step 1: L-Methionine <=> S-Adenosyl-L-methionine. Reaction R00177 (BRLA_c043890), as in step 1 of module M00034.
Step 2: S-Adenosyl-L-methionine <=> S-Adenosyl-L-homocysteine. Reaction R10404. No gene is listed for this step.
Step 3: S-Adenosyl-L-homocysteine <=> S-Ribosyl-L-homocysteine. S-Adenosyl-L-homocysteine + H2O <=> S-Ribosyl-L-homocysteine + Adenine (R00194, EC 3.2.2.9). Catalysed by adenosylhomocysteine nucleosidase: BRLA_c039090.
Step 4: S-Ribosyl-L-homocysteine <=> L-Homocysteine. Reaction R01291. No gene is listed for this step.
Step 5: L-Homocysteine <=> L-Cystathionine. O-Acetyl-L-serine + L-Homocysteine <=> L-Cystathionine + Acetate (R10305, EC 2.5.1.134). Catalysed by cystathionine beta-synthase (O-acetyl-L-serine): BRLA_c040920.
Step 6: L-Cystathionine <=> L-Cysteine. L-Cystathionine + H2O <=> L-Cysteine + Ammonia + 2-Oxobutanoate (R01001, EC 4.4.1.1). Catalysed by cystathionine gamma-lyase / homocysteine desulfhydrase: BRLA_c040910.

Adenine ribonucleotide degradation, AMP => Urate (module M00958, partly present):
Step 1: AMP <=> IMP. Reaction R00181. No gene is listed for this step.
Step 2: IMP <=> Inosine. IMP + H2O <=> Inosine + Orthophosphate (R01126, EC 3.1.3.5). Catalysed by 5'/3'-nucleotidase: surE (BRLA_c037680); 5'-nucleotidase / UDP-sugar diphosphatase: yfkN_1 (BRLA_c008210).
Step 3: From the substrate of step 1: AMP <=> Adenosine. AMP + H2O <=> Adenosine + Orthophosphate (R00183, EC 3.1.3.5). Catalysed by 5'/3'-nucleotidase: surE; 5'-nucleotidase / UDP-sugar diphosphatase: yfkN_1.
Step 4: Adenosine <=> Inosine. Adenosine + H2O <=> Inosine + Ammonia (R01560, EC 3.5.4.4). Catalysed by purine-nucleoside/S-methyl-5'-thioadenosine phosphorylase / adenosine deaminase: BRLA_c034760.
Step 5: Inosine <=> Hypoxanthine. Inosine + Orthophosphate <=> Hypoxanthine + alpha-D-Ribose 1-phosphate (R01863, EC 2.4.2.1). Catalysed by purine-nucleoside phosphorylase: BRLA_c017400, BRLA_c026070; purine-nucleoside phosphorylase: BRLA_c027370; purine-nucleoside/S-methyl-5'-thioadenosine phosphorylase / adenosine deaminase: BRLA_c034760.
Step 6: Hypoxanthine <=> Xanthine. Reaction R01768 or R01769. No gene is listed for this step.
